filtered-Reactions.tbl (DriesClose/Validation-PaRMMoSaHN): THIAZOLE-SYN-GS1
Organism: an organism or community that the file does not name
3 reactions and 5 genes.

reaction | equation | compartment | EC | gene rule | PMID
1-Deoxy-D-xylulose-5-phosphate pyruvate-lyase (carboxylating) | Pyruvate + H+ + Glyceraldehyde3-phosphate => CO2 + 1-deoxy-D-xylulose5-phosphate | cytosol | 2.2.1.7, 4.1.3.37 | BPNJPA_06715 or BPNJPA_15530 | -
RXN-9787 | L-Cysteine + a [ThiI sulfur-carrier protein]-L-cysteine => L-Alanine + a ThiI persulfide | cytosol | 2.8.1.7 | BPNJPA_06095 or BPNJPA_06940 or BPNJPA_11860 | -
RXN-9788 | 2 Reducedferredoxin + a ThiI persulfide + Adenylated-ThiS-Proteins => AMP + 2 Oxidizedferredoxin + a [ThiI sulfur-carrier protein]-L-cysteine + C-terminal Gly-NH-CH(2)-C(O)SH residue | cytosol | 2.8.1.7 | BPNJPA_06095 or BPNJPA_06940 or BPNJPA_11860 | -